Pathway: Teichoic acid biosynthesis - Bacillus subtilis QB928
KEGG pathway bsq00552
Organism: Bacillus subtilis QB928 (Prokaryotes > Bacteria > Bacilli > Bacillus)
Projected from a reference pathway through KEGG orthologs, so not all of it need apply to this organism.
Class: Metabolism > Glycan biosynthesis and metabolism

Teichoic acids (TAs) are a class of cell surface glycopolymers found in the cell wall of Gram-positive bacteria. They are anionic polymers consisting of glycerol phosphate (GroP) or ribitol phosphate (RboP) repeat units linked by phosphodiester bonds. There are two types of teichoic acids: wall teichoic acid (WTA), which is attached to peptidoglycan by a disaccharide linkage unit, and lipoteichoic acid (LTA), which is attached to the plasma membrane by the Glc-DAG anchor. The repat units of both WTA and LTA may further be modified by glycosyl residues and/or D-alanine esters, generating structural variations.

Reactions:
- di-trans,poly-cis-Undecaprenyl diphosphate => di-trans,poly-cis-Undecaprenyl phosphate. di-trans,poly-cis-Undecaprenyl diphosphate + H2O <=> di-trans,poly-cis-Undecaprenyl phosphate + Orthophosphate (R05627, EC 3.6.1.27). Catalysed by undecaprenyl-diphosphatase: uppP (B657_31150); undecaprenyl-diphosphatase: bcrC (B657_36530).
- UDP-N-acetyl-D-glucosamine + di-trans,poly-cis-Undecaprenyl phosphate => beta-GlcNAc-P-undecaprenol. UDP-N-acetyl-D-glucosamine + di-trans,poly-cis-Undecaprenyl phosphate <=> UDP + beta-GlcNAc-P-undecaprenol (R12808). Catalysed by lipoteichoic acid polyisoprenyl-phosphate beta-N-acetylglucosaminyltransferase: csbB (B657_08600).
- beta-GlcNAc-P-undecaprenol + Polyglycerolphosphate lipoteichoic acid => (DAG)1 (Glc)2 (GlcNAc)1 (Gro)2 (*)1 (P)2. n beta-GlcNAc-P-undecaprenol + Polyglycerolphosphate lipoteichoic acid <=> n di-trans,poly-cis-Undecaprenyl phosphate + G13185 (R12811). Catalysed by lipoteichoic acid glycosylation protein: B657_08610.
- D-Alanine + (DAG)1 (Glc)2 (GlcNAc)1 (Gro)2 (*)1 (P)2 => (Ala)1 (DAG)1 (Glc)2 (GlcNAc)1 (Gro)2 (*)1 (P)2. ATP + D-Alanine + G13185 <=> AMP + Diphosphate + G13186 (R12812, EC 6.1.1.13). Catalysed by D-alanine--poly(phosphoribitol) ligase subunit 1: dltA (B657_38500); membrane protein involved in D-alanine export: dltB (B657_38510); D-alanine transfer protein: dltD (B657_38530); D-alanine--poly(phosphoribitol) ligase subunit 2: dltC (B657_38520).
- D-Alanine + (DAG)1 (Gal)2 (Glc)1 (Gro)2 (*)1 (P)2 => (Ala)1 (DAG)1 (Gal)2 (Glc)1 (Gro)2 (*)1 (P)2. ATP + D-Alanine + G13192 <=> AMP + Diphosphate + G13193 (R12904, EC 6.1.1.13). Catalysed by D-alanine--poly(phosphoribitol) ligase subunit 1: dltA; membrane protein involved in D-alanine export: dltB; D-alanine transfer protein: dltD; D-alanine--poly(phosphoribitol) ligase subunit 2: dltC.
- UDP-N-acetyl-D-glucosamine + di-trans,poly-cis-Undecaprenyl phosphate => N-Acetyl-alpha-D-glucosaminyl-diphospho-ditrans,octacis-undecaprenol. UDP-N-acetyl-D-glucosamine + di-trans,poly-cis-Undecaprenyl phosphate <=> N-Acetyl-alpha-D-glucosaminyl-diphospho-ditrans,octacis-undecaprenol + UMP (R12859, EC 2.7.8.33). Catalysed by UDP-GlcNAc:undecaprenyl-phosphate/decaprenyl-phosphate GlcNAc-1-phosphate transferase: tagO (B657_35530).
- N-Acetyl-alpha-D-glucosaminyl-diphospho-ditrans,octacis-undecaprenol + UDP-N-acetyl-D-mannosamine => N-Acetyl-beta-D-mannosaminyl-(1->4)-N-acetyl-alpha-D-glucosaminyl-diphospho-ditrans,octacis-undecaprenol. UDP-N-acetyl-D-mannosamine + N-Acetyl-alpha-D-glucosaminyl-diphospho-ditrans,octacis-undecaprenol <=> N-Acetyl-beta-D-mannosaminyl-(1->4)-N-acetyl-alpha-D-glucosaminyl-diphospho-ditrans,octacis-undecaprenol + UDP (R06129, EC 2.4.1.187). Catalysed by N-acetylglucosaminyldiphosphoundecaprenol N-acetyl-beta-D-mannosaminyltransferase: tagA (B657_35750).
- N-Acetyl-beta-D-mannosaminyl-(1->4)-N-acetyl-alpha-D-glucosaminyl-diphospho-ditrans,octacis-undecaprenol + CDP-glycerol => 4-O-[(2R)-1-Glycerophospho]-N-acetyl-beta-D-mannosaminyl-(1->4)-N-acetyl-alpha-D-glucosaminyl-diphospho-ditrans,octacis-undecaprenol. CDP-glycerol + N-Acetyl-beta-D-mannosaminyl-(1->4)-N-acetyl-alpha-D-glucosaminyl-diphospho-ditrans,octacis-undecaprenol <=> CMP + 4-O-[(2R)-1-Glycerophospho]-N-acetyl-beta-D-mannosaminyl-(1->4)-N-acetyl-alpha-D-glucosaminyl-diphospho-ditrans,octacis-undecaprenol (R12860, EC 2.7.8.44). Catalysed by teichoic acid glycerol-phosphate primase: tagB (B657_35760).
- CDP-glycerol + 4-O-[(2R)-1-Glycerophospho]-N-acetyl-beta-D-mannosaminyl-(1->4)-N-acetyl-alpha-D-glucosaminyl-diphospho-ditrans,octacis-undecaprenol => PolyGroP-WTA. n CDP-glycerol + 4-O-[(2R)-1-Glycerophospho]-N-acetyl-beta-D-mannosaminyl-(1->4)-N-acetyl-alpha-D-glucosaminyl-diphospho-ditrans,octacis-undecaprenol <=> n CMP + PolyGroP-WTA (R12861, EC 2.7.8.12). Catalysed by CDP-glycerol glycerophosphotransferase: tagF (B657_35720).
- PolyGroP-WTA + UDP-D-glucose => alpha-Glycosylated WTA. n UDP-D-glucose + PolyGroP-WTA <=> n UDP + alpha-Glycosylated WTA (R12862, EC 2.4.1.52). Catalysed by poly(glycerol-phosphate) alpha-glucosyltransferase: tagE (B657_35730).
- D-Alanine + alpha-Glycosylated WTA => (Ala)1 (Glc)1 (GlcNAc)1 (Gro)2 (ManNAc)1 (*)1 (P)2 (PP-Und)1. ATP + D-Alanine + alpha-Glycosylated WTA <=> AMP + Diphosphate + G13180 (R12863, EC 6.1.1.13). Catalysed by D-alanine--poly(phosphoribitol) ligase subunit 1: dltA; membrane protein involved in D-alanine export: dltB; D-alanine transfer protein: dltD; D-alanine--poly(phosphoribitol) ligase subunit 2: dltC.
- D-Alanine + beta-Glycosylated WTA => (Ala)1 (Glc)1 (GlcNAc)1 (Gro)1 (ManNAc)1 (Rib-ol)2 (*)1 (P)3 (PP-Und)1. ATP + D-Alanine + beta-Glycosylated WTA <=> AMP + Diphosphate + G13171 (R12867, EC 6.1.1.13). Catalysed by D-alanine--poly(phosphoribitol) ligase subunit 1: dltA; membrane protein involved in D-alanine export: dltB; D-alanine transfer protein: dltD; D-alanine--poly(phosphoribitol) ligase subunit 2: dltC.
- D-Alanine + alpha-O-GlcNAcylated WTA => (Ala)1 (GlcNAc)2 (Gro)2 (ManNAc)1 (Rib-ol)1 (*)1 (P)3 (PP-Und)1. ATP + D-Alanine + alpha-O-GlcNAcylated WTA <=> AMP + Diphosphate + G13175 (R12871, EC 6.1.1.13). Catalysed by D-alanine--poly(phosphoribitol) ligase subunit 1: dltA; membrane protein involved in D-alanine export: dltB; D-alanine transfer protein: dltD; D-alanine--poly(phosphoribitol) ligase subunit 2: dltC.
- D-Alanine + beta-O-GlcNAcylated WTA => (Ala)1 (GlcNAc)2 (Gro)2 (ManNAc)1 (Rib-ol)1 (*)1 (P)3 (PP-Und)1. ATP + D-Alanine + beta-O-GlcNAcylated WTA <=> AMP + Diphosphate + G13177 (R12873, EC 6.1.1.13). Catalysed by D-alanine--poly(phosphoribitol) ligase subunit 1: dltA; membrane protein involved in D-alanine export: dltB; D-alanine transfer protein: dltD; D-alanine--poly(phosphoribitol) ligase subunit 2: dltC.
- D-Alanine + (GlcNAc)2 (Gro)2 (ManNAc)1 (Rib-ol)1 (*)1 (P)3 (PP-Und)1 => (Ala)1 (GlcNAc)2 (Gro)2 (ManNAc)1 (Rib-ol)1 (*)1 (P)3 (PP-Und)1. ATP + D-Alanine + G13178 <=> AMP + Diphosphate + G13179 (R12875, EC 6.1.1.13). Catalysed by D-alanine--poly(phosphoribitol) ligase subunit 1: dltA; membrane protein involved in D-alanine export: dltB; D-alanine transfer protein: dltD; D-alanine--poly(phosphoribitol) ligase subunit 2: dltC.
- UDP-D-glucose + 1,2-Diacyl-sn-glycerol => beta-Glc-DAG. UDP-D-glucose + 1,2-Diacyl-sn-glycerol <=> UDP + beta-Glc-DAG (R12898, EC 2.4.1.315). Catalysed by processive 1,2-diacylglycerol beta-glucosyltransferase: ugtP (B657_21920).
- UDP-D-glucose + beta-Glc-DAG => Glc2-DAG. UDP-D-glucose + beta-Glc-DAG <=> UDP + Glc2-DAG (R12899, EC 2.4.1.315). Catalysed by processive 1,2-diacylglycerol beta-glucosyltransferase: ugtP.
- Phosphatidylglycerol + Glc2-DAG => GroP-Glc2DAG. Phosphatidylglycerol + Glc2-DAG <=> 1,2-Diacyl-sn-glycerol + GroP-Glc2DAG (R12900, EC 2.7.8.20). Catalysed by lipoteichoic acid synthase: ltaSA (B657_07260), ltaSB (B657_07710), ltaSC (B657_24840), ltaSP (B657_33360).
- Phosphatidylglycerol + GroP-Glc2DAG => Polyglycerolphosphate lipoteichoic acid. n Phosphatidylglycerol + GroP-Glc2DAG <=> n 1,2-Diacyl-sn-glycerol + Polyglycerolphosphate lipoteichoic acid (R12901). Catalysed by lipoteichoic acid synthase: ltaSA, ltaSB, ltaSC, ltaSP.
- Phosphatidylglycerol + GroP-Gal-Glc-DAG => Polyglycerolphosphate lipoteichoic acid. n Phosphatidylglycerol + GroP-Gal-Glc-DAG <=> n 1,2-Diacyl-sn-glycerol + Polyglycerolphosphate lipoteichoic acid (R12813). Catalysed by lipoteichoic acid synthase: ltaSA, ltaSB, ltaSC, ltaSP.

Other genes on the map:
- yvhJ (B657_35520): Putative membrane bound transcriptionalregulator [K01005; EC 2.7.8.-]
- lytR (B657_35650): Membrane-bound transcriptional regulator [K01005; EC 2.7.8.-]
- ywtF (B657_35840): Putative transcriptional regulator [K01005; EC 2.7.8.-]
